AGORA2 Haemophilus influenzae 6P18H1, a genome-scale metabolic model of Haemophilus influenzae 6P18H1: subsystems with one or two reactions
Reactions are grouped by the subsystem they have in other AGORA2 strains.

1. Acetyl-CoA:acetoacetyl-CoA transferase, reversible, EC 2.8.3.8
   Acetoacetyl-CoA + Acetate <=> Acetoacetate + Acetyl-CoA  (cytoplasm)
   Genes: CGSHI6P18H1_RS05475 and CGSHI6P18H1_RS05480
2. Acetyl-CoA:butyrate-CoA transferase, reversible, EC 2.8.3.8
   Acetate + Butanoyl-CoA <=> Acetyl-CoA + Butyrate  (cytoplasm)
   Genes: CGSHI6P18H1_RS05475 and CGSHI6P18H1_RS05480
Subsystem: Butanoate metabolism

1. Aspartate 1-Decarboxylase, EC 4.1.1.11, 4.1.1.15
   L-aspartate + H+ => beta-alanine + CO2  (cytoplasm)
Subsystem: Beta-alanine metabolism

1. Dolichyl-beta-D-mannosyl-phosphate dolichylphosphohydrolase
   Dolichyl phosphate D-mannose, human liver homolog + 10 H2O <=> dolichyl phosphate(2-) + 10 H+ + 10 D-Mannose  (cytoplasm)
Subsystem: N-glycan degradation

1. Formate Dehydrogenase, EC 1.2.1.2
   Formate + NAD+ => CO2 + NADH  (cytoplasm)
   Genes: CGSHI6P18H1_RS01685 or CGSHI6P18H1_RS01690 or CGSHI6P18H1_RS01680 or CGSHI6P18H1_RS01695
2. Phosphoglycolate Phosphatase, EC 3.1.3.18
   2-phosphonatoglycolate(3-) + H2O => glycolate + phosphate  (cytoplasm)
   Genes: CGSHI6P18H1_RS00335
Subsystem: Glyoxylate and dicarboxylate metabolism

1. Glucose-1-Phosphate Thymidylyltransferase, EC 2.7.7.24
   dTTP + D-Glucose 1-phosphate + H+ => dTDP-glucose(2-) + Diphosphate  (cytoplasm)
2. DTDPglucose 4, 6-Dehydratase, EC 4.2.1.46
   dTDP-glucose(2-) => dTDP-4-dehydro-6-deoxy-alpha-D-glucose(2-) + H2O  (cytoplasm)
   Genes: CGSHI6P18H1_RS04935
Subsystem: Nucleotide sugar metabolism

1. glutamyl-tRNA reductase, EC 1.2.1.70
   L-Glutamyl-tRNA(Glu) + H+ + NADPH => L-Glutamate 1-semialdehyde + NADP+ + tRNA (Glu)  (cytoplasm)
2. Glutamyl-tRNA synthetase, EC 6.1.1.17
   ATP + L-glutamate + tRNA (Glu) => AMP + L-Glutamyl-tRNA(Glu) + Diphosphate  (cytoplasm)
   Genes: CGSHI6P18H1_RS03835
Subsystem: tRNA Charging

1. Carboxylic Acid Dissociation, EC 4.2.1.1
   CO2 + H2O <=> H+ + Bicarbonate  (cytoplasm)
   Genes: CGSHI6P18H1_RS03170
Subsystem: Miscellaneous

1. GDPmannose:Dolichyl-Phosphate O-Beta-D-Mannosyltransferase, EC 2.4.1.83
   dolichyl phosphate(2-) + GDP-alpha-D-mannose(2-) => Dolichyl phosphate D-mannose, human liver homolog + GDP  (cytoplasm)
Subsystem: N-glycan metabolism

1. Inorganic Diphosphatase, EC 3.6.1.1
   H2O + Diphosphate => H+ + 2 phosphate  (cytoplasm)
   Genes: CGSHI6P18H1_RS00100
Subsystem: Oxidative phosphorylation

1. NADPH protein-disulfide oxidoreductase
   NADP+ + Protein dithiol <=> H+ + NADPH + Protein disulfide  (cytoplasm)
   Genes: CGSHI6P18H1_RS04880
2. Peptide-methionine thioredoxin-disulfide S-oxidoreductase
   H2O + Peptide-L-methionine + Oxidized thioredoxin <=> Peptide-L-methionine (R)-S-oxide + Reduced thioredoxin  (cytoplasm)
   Genes: CGSHI6P18H1_RS08200
Subsystem: Others

1. Selenophosphate Synthase, EC 2.7.9.3
   ATP + H2O + Selenide => AMP + phosphate + Selenophosphate  (cytoplasm)
   Genes: CGSHI6P18H1_RS02800
Subsystem: Selenoamino acid metabolism

1. Acetyl-CoA:acetoacetyl-CoA transferase, alpha subunit (EC 2.8.3.8), EC 2.8.3.-
   Naphthyl-2-methyl-succinic acid + Succinyl-CoA <=> Naphthyl-2-methyl-succinyl-CoA + Succinate  (cytoplasm)
   Genes: CGSHI6P18H1_RS05480 and CGSHI6P18H1_RS05475
Subsystem: Naphthalene degradation